Valine, leucine and isoleucine degradation - Clavispora lusitaniae ATCC 42720
KEGG pathway clu00280
Organism: Clavispora lusitaniae ATCC 42720 (Eukaryotes > Fungi > Ascomycetes > Pichiomycetes)
The steps and any description are KEGG's general ones. This genome's genes are matched to them by orthology.
Class: Metabolism > Amino acid metabolism

Reactions:
  L-Leucine <=> 4-Methyl-2-oxopentanoate. L-Leucine + 2-Oxoglutarate <=> 4-Methyl-2-oxopentanoate + L-Glutamate (R01090, EC 2.6.1.42). Catalysed by branched-chain amino acid aminotransferase: CLUG_00446.
  Enzyme N6-(dihydrolipoyl)lysine => Enzyme N6-(lipoyl)lysine. Enzyme N6-(dihydrolipoyl)lysine + NAD+ <=> Enzyme N6-(lipoyl)lysine + NADH + H+ (R07618, EC 1.8.1.4). Catalysed by dihydrolipoyl dehydrogenase: CLUG_01686.
  2-Methylacetoacetyl-CoA => Propanoyl-CoA + Acetyl-CoA. Propanoyl-CoA + Acetyl-CoA <=> CoA + 2-Methylacetoacetyl-CoA (R00927, EC 2.3.1.16). Catalysed by acetyl-CoA acyltransferase 1: CLUG_04882.
  Acetyl-CoA <=> Acetoacetyl-CoA. 2 Acetyl-CoA <=> CoA + Acetoacetyl-CoA (R00238, EC 2.3.1.16, 2.3.1.9). Catalysed by acetyl-CoA C-acetyltransferase: CLUG_05112; acetyl-CoA acyltransferase 1: CLUG_04882.
  Acetyl-CoA + Acetoacetyl-CoA => (S)-3-Hydroxy-3-methylglutaryl-CoA. (S)-3-Hydroxy-3-methylglutaryl-CoA + CoA <=> Acetyl-CoA + H2O + Acetoacetyl-CoA (R01978, EC 2.3.3.10). Catalysed by hydroxymethylglutaryl-CoA synthase: CLUG_02734.
  (S)-3-Hydroxyisobutyryl-CoA => (S)-3-Hydroxyisobutyrate. (S)-3-Hydroxyisobutyryl-CoA + H2O <=> CoA + (S)-3-Hydroxyisobutyrate (R05064, EC 3.1.2.4). Catalysed by 3-hydroxyisobutyryl-CoA hydrolase: CLUG_04032.
  (S)-3-Hydroxyisobutyrate <=> (S)-Methylmalonate semialdehyde. (S)-3-Hydroxyisobutyrate + NAD+ <=> (S)-Methylmalonate semialdehyde + NADH + H+ (R05066, EC 1.1.1.31). Catalysed by 3-hydroxyisobutyrate/3-hydroxypropionate dehydrogenase: CLUG_05312.
  (S)-Methylmalonate semialdehyde => Methylmalonate. (S)-Methylmalonate semialdehyde + NAD+ + H2O <=> Methylmalonate + NADH + H+ (R03869, EC 1.2.1.3). Catalysed by aldehyde dehydrogenase (NAD+): CLUG_04537, CLUG_02094, CLUG_03192.
  L-Valine <=> 3-Methyl-2-oxobutanoic acid. L-Valine + 2-Oxoglutarate <=> 3-Methyl-2-oxobutanoic acid + L-Glutamate (R01214, EC 2.6.1.42). Catalysed by branched-chain amino acid aminotransferase: CLUG_00446.
  2-Methyl-3-oxopropanoate => Propanoyl-CoA. 2-Methyl-3-oxopropanoate + CoA + NAD+ <=> Propanoyl-CoA + CO2 + NADH + H+ (R00922, EC 1.2.1.27). Catalysed by malonate-semialdehyde dehydrogenase (acetylating) / methylmalonate-semialdehyde dehydrogenase: CLUG_04511.
  L-Isoleucine <=> (S)-3-Methyl-2-oxopentanoic acid. L-Isoleucine + 2-Oxoglutarate <=> (S)-3-Methyl-2-oxopentanoic acid + L-Glutamate (R02199, EC 2.6.1.42). Catalysed by branched-chain amino acid aminotransferase: CLUG_00446.
  L-3-Aminoisobutanoate <=> (S)-Methylmalonate semialdehyde. L-3-Aminoisobutanoate + 2-Oxoglutarate <=> (S)-Methylmalonate semialdehyde + L-Glutamate (R04188, EC 2.6.1.22). Catalysed by 4-aminobutyrate aminotransferase / (S)-3-amino-2-methylpropionate transaminase: CLUG_05140, CLUG_01091.
